One subsystem of PSTv1 (gregmedlock/psy_recon), a genome-scale metabolic model of an organism or community that the file does not name: 4 reactions and 4 genes.
The model file names no subsystems; reactions are grouped by the subsystem or pathway that their identifiers have in BiGG, VMH, KEGG or MetaCyc, so a group may be only a fragment of its pathway.

reaction | equation | compartment | EC | gene rule | PMID
chorismate:L-glutamine aminotransferase | L-Glutamine + Chorismate ⇌ ADC + L-Glutamate | cytosol | 2.6.1.85 | PSPTO_2282 | -
7,8-dihydropteroate:L-glutamate ligase (ADP-forming) | Dihydropteroate + ATP + L-Glutamate → Dihydrofolate + ADP + Phosphate + H+ | cytosol | 6.3.2.12, 6.3.2.17 | PSPTO_3814 | -
4-amino-4-deoxychorismate pyruvate-lyase | ADC → ABEE + Pyruvate + H+ | cytosol | 4.1.3.38 | PSPTO_3829 | -
2-amino-4-hydroxy-6-(D-erythro-1,2,3-trihydroxypropyl)-7,8-dihydropteridine glycolaldehyde-lyase | Dihydroneopterin ⇌ Glycolaldehyde + 6-hydroxymethyl dihydropterin | cytosol | 4.1.2.25 | PSPTO_0542 | -

Genes: PSPTO_2282, PSPTO_3814, PSPTO_3829, PSPTO_0542

Subsystem: Folate biosynthesis